Model Exported from COBRA Toolbox (emilpaulitz/PCM): Valine, leucine and isoleucine biosynthesis
Organism: an organism or community that the file does not name
21 reactions and 14 genes.

- alpha-Ketoglutarate, 2-Oxoglutarate + L-Leucine ⇌ Glutamate + 4-Methyl-2-oxopentanoate in the chloroplast. L-Leucine:2-oxoglutarate aminotransferase (EC 2.6.1.42), encoded by GH714_016044 or lcl_JAAGAX010000013.1_prot_KAF2295642.1_3154 or lcl_JAAGAX010000018.1_prot_KAF2283812.1_1502.
- alpha-Ketoglutarate, 2-Oxoglutarate + L-Valine ⇌ Glutamate + 3-Methyl-2-oxobutanoate in the chloroplast. L-Valine:2-oxoglutarate aminotransferase (EC 2.6.1.42), encoded by GH714_016044 or lcl_JAAGAX010000013.1_prot_KAF2295642.1_3154 or lcl_JAAGAX010000018.1_prot_KAF2283812.1_1502.
- alpha-Ketoglutarate, 2-Oxoglutarate + H+, proton + L-Isoleucine ⇌ Glutamate + (S)-3-Methyl-2-oxopentanoic acid in the chloroplast. L-Isoleucine:2-oxoglutarate aminotransferase (EC 2.6.1.42), encoded by GH714_016044 or lcl_JAAGAX010000013.1_prot_KAF2295642.1_3154 or lcl_JAAGAX010000018.1_prot_KAF2283812.1_1502.
- H2O, water + [FA0705] CoA 2:0 [Acetyl coenzyme A] + 3-Methyl-2-oxobutanoate → CoA + H+, proton + alpha-Isopropylmalate in the chloroplast. acetyl-CoA:3-methyl-2-oxobutanoate C-acetyltransferase (thioester-hydrolysing, carboxymethyl-forming); (EC 2.3.3.13), encoded by GH714_008681 or lcl_JAAGAX010000002.1_prot_KAF2322213.1_251.
- 2 Pyruvate + H+, proton → CO2, carbon dioxide + 2-Acetolactate in the chloroplast. pyruvate:pyruvate acetaldehydetransferase (decarboxylating); (EC 2.2.1.6), encoded by GH714_000627.
- ThPP, Thiamine pyrophosphate + 2-Acetolactate ⇌ Pyruvate + 2-(alpha-Hydroxyethyl)thiamine diphosphate in the chloroplast. (S)-2-Acetolactate pyruvate-lyase (carboxylating) (EC 2.2.1.6), encoded by GH714_000627.
- Pyruvate + 2 H+, proton + 2-Oxobutanoate → CO2, carbon dioxide + (S)-2-Aceto-2-hydroxybutanoate in the chloroplast. pyruvate:2-oxobutanoate acetaldehydetransferase (decarboxylating) (EC 2.2.1.6), encoded by GH714_000627.
- (S)-2-Aceto-2-hydroxybutanoate ⇌ (R)-3-Hydroxy-3-methyl-2-oxopentanoate in the chloroplast. (S)-2-Aceto-2-hydroxybutanoate:NADP+ oxidoreductase (isomerizing) (EC 1.1.1.86), encoded by lcl_JAAGAX010000008.1_prot_KAF2305308.1_1766 or lcl_JAAGAX010000009.1_prot_KAF2303044.1_1521 or lcl_JAAGAX010000009.1_prot_KAF2303046.1_1650.
- NADP+ + (R)-2,3-Dihydroxy-3-methylpentanoate ⇌ NADPH + H+, proton + (R)-3-Hydroxy-3-methyl-2-oxopentanoate in the chloroplast. (R)-2,3-Dihydroxy-3-methylpentanoate:NADP+ oxidoreductase (isomerizing) (EC 1.1.1.86), encoded by lcl_JAAGAX010000008.1_prot_KAF2305308.1_1766 or lcl_JAAGAX010000009.1_prot_KAF2303044.1_1521 or lcl_JAAGAX010000009.1_prot_KAF2303046.1_1650.
- 2 H+, proton + alpha-Isopropylmalate ⇌ H2O, water + 2-Isopropylmaleate in the chloroplast. 2-Isopropylmalate hydro-lyase (EC 4.2.1.33), encoded by (lcl_JAAGAX010000011.1_prot_KAF2299073.1_800 or lcl_JAAGAX010000011.1_prot_KAF2299076.1_671) and lcl_JAAGAX010000017.1_prot_KAF2285556.1_161.
- 2 H+, proton + (2R,3S)-3-Isopropylmalate ⇌ H2O, water + 2-Isopropylmaleate in the chloroplast. 3-Isopropylmalate hydro-lyase (EC 4.2.1.33), encoded by (lcl_JAAGAX010000011.1_prot_KAF2299073.1_800 or lcl_JAAGAX010000011.1_prot_KAF2299076.1_671) and lcl_JAAGAX010000017.1_prot_KAF2285556.1_161.
- (R)-2,3-dihydroxy-3-methylbutanoate ⇌ H2O, water + 3-Methyl-2-oxobutanoate in the chloroplast. (R)-2,3-Dihydroxy-3-methylbutanoate hydro-lyase (EC 4.2.1.9), no gene assigned.
- H2O, water + 2-Methylmaleate → D-erythro-3-Methylmalate in the chloroplast. 2-methylmaleate hydratase; (EC 4.2.1.35), encoded by lcl_JAAGAX010000017.1_prot_KAF2285556.1_161. Evidence and GPR from Uniprot or BRENDA
- NADH + CO2, carbon dioxide + 2 H+, proton + 2-Oxobutanoate ⇌ NAD+ + D-erythro-3-Methylmalate in the chloroplast. (2R,3S)-3-methylmalate:NAD+ oxidoreductase (EC 1.1.1.85), encoded by GH714_024383.
- H2O, water + Pyruvate + [FA0705] CoA 2:0 [Acetyl coenzyme A] + H+, proton → CoA + (R)-2-Methylmalate in the chloroplast. rxn05109 (EC 2.3.3.21), encoded by unknown gene. Evidence and GPR from Uniprot or BRENDA
- (R)-2-Methylmalate → H2O, water + 2-Methylmaleate in the chloroplast. (R)-2-methylmalate hydro-lyase (2-methylmaleate-forming) (EC 4.2.1.35), encoded by lcl_JAAGAX010000017.1_prot_KAF2285556.1_161. Evidence and GPR from Uniprot or BRENDA
- NAD+ + H+, proton + (2R,3S)-3-Isopropylmalate → NADH + (2S)-2-Isopropyl-3-oxosuccinate in the chloroplast. (2R,3S)-3-isopropylmalate:NAD+ oxidoreductase (EC 1.1.1.85), encoded by GH714_024383.
- (2S)-2-Isopropyl-3-oxosuccinate → CO2, carbon dioxide + H+, proton + 4-Methyl-2-oxopentanoate in the chloroplast. 2-Oxo-4-methyl-3-carboxypentanoate decarboxylation (EC 1.1.1.85), encoded by GH714_024383.
- NADP+ + (R)-2,3-dihydroxy-3-methylbutanoate ⇌ NADPH + H+, proton + 3-Hydroxy-3-methyl-2-oxobutanoic acid in the chloroplast. (R)-2,3-Dihydroxy-3-methylbutanoate:NADP+ oxidoreductase (isomerizing) (EC 1.1.1.86), encoded by lcl_JAAGAX010000008.1_prot_KAF2305308.1_1766 or lcl_JAAGAX010000009.1_prot_KAF2303044.1_1521 or lcl_JAAGAX010000009.1_prot_KAF2303046.1_1650.
- Pyruvate + ThPP, Thiamine pyrophosphate + H+, proton → CO2, carbon dioxide + 2-(alpha-Hydroxyethyl)thiamine diphosphate in the chloroplast. AL synthase (EC 2.2.1.6, 1.2.4.1), encoded by GH714_000627 or GH714_027352. KEGG R00014.
- (R)-2,3-Dihydroxy-3-methylpentanoate → H2O, water + (S)-3-Methyl-2-oxopentanoic acid in the chloroplast. (R)-2,3-Dihydroxy-3-methylpentanoate hydro-lyase (EC 4.2.1.9), no gene assigned.